A KEGG organism pathway
Organism: Fusobacterium watanabei (Prokaryotes > Bacteria > Fusobacteriota > Fusobacterium)
Projected from a reference pathway through KEGG orthologs, so not all of it need apply to this organism.
Only part of this genome's gene assignments is listed here.

Reaction sequence 1 (genes listed for only part of it)
Step 1: Phosphoenolpyruvate + D-Erythrose 4-phosphate => 2-Dehydro-3-deoxy-D-arabino-heptonate 7-phosphate. Phosphoenolpyruvate + D-Erythrose 4-phosphate + H2O <=> 2-Dehydro-3-deoxy-D-arabino-heptonate 7-phosphate + Orthophosphate (R01826, EC 2.5.1.54). Catalysed by 3-deoxy-7-phosphoheptulonate synthase: aroF (CCUG74246_03435).
Step 2: 2-Dehydro-3-deoxy-D-arabino-heptonate 7-phosphate => 3-Dehydroquinate. Reaction R03083.
Step 3: 3-Dehydroquinate => 3-Dehydroshikimate. 3-Dehydroquinate <=> 3-Dehydroshikimate + H2O (R03084, EC 4.2.1.10). Catalysed by 3-dehydroquinate dehydratase II: aroQ (CCUG74246_02590).
Step 4: 3-Dehydroshikimate => Shikimate. Reaction R02413.
Step 5: Shikimate => Shikimate 3-phosphate. ATP + Shikimate <=> ADP + Shikimate 3-phosphate (R02412, EC 2.7.1.71). Catalysed by shikimate kinase: aroK (CCUG74246_07070).
Step 6: Shikimate 3-phosphate => 5-O-(1-Carboxyvinyl)-3-phosphoshikimate. Phosphoenolpyruvate + Shikimate 3-phosphate <=> Orthophosphate + 5-O-(1-Carboxyvinyl)-3-phosphoshikimate (R03460, EC 2.5.1.19). Catalysed by 3-phosphoshikimate 1-carboxyvinyltransferase: aroA (CCUG74246_07570).
Step 7: 5-O-(1-Carboxyvinyl)-3-phosphoshikimate => Chorismate. 5-O-(1-Carboxyvinyl)-3-phosphoshikimate <=> Chorismate + Orthophosphate (R01714, EC 4.2.3.5). Catalysed by chorismate synthase: aroC (CCUG74246_07575).

Reaction sequence 2 (genes listed for only part of it)
Step 1: Glycerone phosphate <=> D-Glyceraldehyde 3-phosphate. D-Glyceraldehyde 3-phosphate <=> Glycerone phosphate (R01015, EC 5.3.1.1). Catalysed by triosephosphate isomerase (TIM): tpiA (CCUG74246_09375).
Step 2: D-Glyceraldehyde 3-phosphate <=> 3-Phospho-D-glyceroyl phosphate. Reaction R01061 or R01063.
Step 3: 3-Phospho-D-glyceroyl phosphate <=> 3-Phospho-D-glycerate. ATP + 3-Phospho-D-glycerate <=> ADP + 3-Phospho-D-glyceroyl phosphate (R01512, EC 2.7.2.3). Catalysed by phosphoglycerate kinase: pgk (CCUG74246_06225).
Step 4: 3-Phospho-D-glycerate <=> 2-Phospho-D-glycerate. Reaction R01518.
Step 5: 2-Phospho-D-glycerate <=> Phosphoenolpyruvate. 2-Phospho-D-glycerate <=> Phosphoenolpyruvate + H2O (R00658, EC 4.2.1.11). Catalysed by enolase 1/2/3: eno (CCUG74246_03075).
Step 6: Phosphoenolpyruvate => Pyruvate. ATP + Pyruvate <=> ADP + Phosphoenolpyruvate (R00200, EC 2.7.1.40). Catalysed by pyruvate kinase: pykF (CCUG74246_03070).

Reaction sequence 3 (genes listed for only part of it)
Step 1: D-Fructose 6-phosphate + D-Glyceraldehyde 3-phosphate <=> D-Erythrose 4-phosphate + D-Xylulose 5-phosphate (R01067, EC 2.2.1.1). Catalysed by transketolase: tktA2 (CCUG74246_05705), tktA1 (CCUG74246_05710).
Step 2: D-Erythrose 4-phosphate + D-Fructose 6-phosphate <=> Sedoheptulose 7-phosphate + D-Glyceraldehyde 3-phosphate. Reaction R08575.
Step 3: Sedoheptulose 7-phosphate + D-Glyceraldehyde 3-phosphate <=> D-Ribose 5-phosphate + D-Xylulose 5-phosphate (R01641, EC 2.2.1.1). Catalysed by transketolase: tktA2, tktA1.
Step 4: D-Xylulose 5-phosphate <=> D-Ribulose 5-phosphate. Reaction R01529.
Step 5: D-Ribulose 5-phosphate <=> D-Ribose 5-phosphate. D-Ribose 5-phosphate <=> D-Ribulose 5-phosphate (R01056, EC 5.3.1.6). Catalysed by ribose 5-phosphate isomerase B: rpiB (CCUG74246_00945).

Further reactions
  N-Succinyl-LL-2,6-diaminoheptanedioate => LL-2,6-Diaminoheptanedioate. N-Succinyl-LL-2,6-diaminoheptanedioate + H2O <=> Succinate + LL-2,6-Diaminoheptanedioate (R02734, EC 3.5.1.18). Catalysed by succinyl-diaminopimelate desuccinylase: pepV (CCUG74246_05835).
  L-Homocysteine => L-Methionine. 5-Methyltetrahydrofolate + L-Homocysteine <=> Tetrahydrofolate + L-Methionine (R00946, EC 2.1.1.13). Catalysed by 5-methyltetrahydrofolate--homocysteine methyltransferase: metH1 (CCUG74246_00550).
  L-Threonine => 2-Oxobutanoate. L-Threonine <=> 2-Oxobutanoate + Ammonia (R00996, EC 4.3.1.19). Catalysed by threonine dehydratase: ilvA (CCUG74246_00165).
  L-Methionine => S-Adenosyl-L-methionine. Orthophosphate + Diphosphate + S-Adenosyl-L-methionine <=> ATP + L-Methionine + H2O (R00177, EC 2.5.1.6). Catalysed by S-adenosylmethionine synthetase: metK (CCUG74246_05280).
  S-Adenosyl-L-homocysteine => S-Ribosyl-L-homocysteine. S-Adenosyl-L-homocysteine + H2O <=> S-Ribosyl-L-homocysteine + Adenine (R00194, EC 3.2.2.9). Catalysed by adenosylhomocysteine nucleosidase: mtnN (CCUG74246_07920).
  D-Fructose 6-phosphate <=> D-Fructose 1,6-bisphosphate. ATP + D-Fructose 6-phosphate <=> ADP + D-Fructose 1,6-bisphosphate (R00756, EC 2.7.1.11). Catalysed by 6-phosphofructokinase 1: pfkA (CCUG74246_09225).
  D-Fructose 1,6-bisphosphate <=> D-Glyceraldehyde 3-phosphate. D-Fructose 1,6-bisphosphate <=> Glycerone phosphate + D-Glyceraldehyde 3-phosphate (R01068, EC 4.1.2.13). Catalysed by fructose-bisphosphate aldolase, class I: fda (CCUG74246_05600).
  Chorismate <=> Prephenate (R01715, EC 5.4.99.5). Catalysed by chorismate mutase: pheB (CCUG74246_03795).
  Phenylpyruvate => L-Phenylalanine. L-Phenylalanine + 2-Oxoglutarate <=> Phenylpyruvate + L-Glutamate (R00694, EC 2.6.1.1). Catalysed by aspartate aminotransferase: aspB (CCUG74246_05890).
  3-(4-Hydroxyphenyl)pyruvate => L-Tyrosine. L-Tyrosine + 2-Oxoglutarate <=> 3-(4-Hydroxyphenyl)pyruvate + L-Glutamate (R00734, EC 2.6.1.1). Catalysed by aspartate aminotransferase: aspB.
  D-Ribose 5-phosphate => 5-Phospho-alpha-D-ribose 1-diphosphate. ATP + D-Ribose 5-phosphate <=> AMP + 5-Phospho-alpha-D-ribose 1-diphosphate (R01049, EC 2.7.6.1). Catalysed by ribose-phosphate pyrophosphokinase: prs (CCUG74246_01910).
  L-Aspartate <=> Oxaloacetate. L-Aspartate + 2-Oxoglutarate <=> Oxaloacetate + L-Glutamate (R00355, EC 2.6.1.1). Catalysed by aspartate aminotransferase: aspB.
  L-Aspartate => L-Asparagine. ATP + L-Aspartate + Ammonia <=> AMP + Diphosphate + L-Asparagine (R00483, EC 6.3.1.1). Catalysed by aspartate--ammonia ligase: asnA (CCUG74246_06865).
  L-Threonine <=> Glycine. L-Threonine <=> Glycine + Acetaldehyde (R00751, EC 4.1.2.48). Catalysed by threonine aldolase: gLY1 (CCUG74246_07020).
  L-Serine => Pyruvate. L-Serine <=> Pyruvate + Ammonia (R00220, EC 4.3.1.19). Catalysed by threonine dehydratase: ilvA.

Name of this pathway: Biosynthesis of amino acids - Fusobacterium watanabei
KEGG pathway fwt01230
Class: Pathway map

This map presents a modular architecture of the biosynthesis pathways of twenty amino acids, which may be viewed as consisting of the core part and its extensions. The core part is the KEGG module for conversion of three-carbon compounds from glyceraldehyde-3P to pyruvate, together with the pathways around serine and glycine. This KEGG module is the most conserved one in the KEGG MODULE database and is found in almost all the completely sequenced genomes. The extensions are the pathways containing the reaction modules RM001, RM033, RM032, and RM002 for biosynthesis of branched-chain amino acids (left) and basic amino acids (bottom), and the pathways for biosynthesis of histidine and aromatic amino acids (top right). It is interesting to note that the so-called essential amino acids that cannot be synthesized in human and other organisms generally appear in these extensions. Furthermore, the bottom extension of basic amino acids appears to be most divergent containing multiple pathways for lysine biosynthesis and multiple gene sets for arginine biosynthesis.

Modules complete in this genome
  PRPP biosynthesis, ribose-5P => PRPP (M00005)
